AGORA2 Salmonella enterica subsp enterica serovar Typhi str P stx 12: Fatty acid biosynthesis
Organism: Salmonella enterica subsp enterica serovar Typhi str P stx 12
3 reactions and 2 genes.

1. 3-Hydroxy-OPC4-CoA :NAD+ Oxidoreductase
   3-Hydroxy-OPC4-CoA + NAD+ <-> 3-Oxo-OPC4-CoA + H+ + NADH  (cytosol)
   Genes: STBHUCCB_RS16835 or STBHUCCB_RS02420

2. 3-Hydroxy-OPC6-CoA:NAD+ Oxidoreductase
   3-Hydroxy-OPC6-CoA + NAD+ <-> 3-Oxo-OPC6-CoA + H+ + NADH  (cytosol)
   Genes: STBHUCCB_RS16835 or STBHUCCB_RS02420

3. 3-Hydroxy-OPC8-CoA:NAD+ Oxidoreductase
   3-Hydroxy-OPC8-CoA + NAD+ <-> 3-Oxo-OPC8-CoA + H+ + NADH  (cytosol)
   Genes: STBHUCCB_RS02420 or STBHUCCB_RS16835